lysine synthesis in an organism or community that the file does not name
Subsystem of Model Exported from COBRA Toolbox (emilpaulitz/PCM), a genome-scale metabolic model of an organism or community that the file does not name. It holds 4 reactions and 4 genes.

1. Tetrahydrodipicolinate synthase (DHDPS_h), EC 4.3.3.7
   Pyruvate + Aspartate 4-semialdehyde + 0.020126 prot_G00574 → H2O, water + H+, proton + (2S,4S)-4-Hydroxy-2,3,4,5-tetrahydrodipicolinate  (chloroplast)
   Genes: ATBay_0_2G44730
   Rhea 34171, 34172; KEGG R10147; MetaNetX MNXR113514

2. DAP aminotransferase (DAPAT_h), EC 2.6.1.83
   H2O, water + Glutamate + H+, proton + 2,3,4,5-Tetrahydrodipicolinate + 0.614898 prot_G01211 → alpha-Ketoglutarate, 2-Oxoglutarate + Diaminopimelate  (chloroplast)
   Genes: ATBay_0_4G40700
   Rhea 23988, 23989; KEGG R07613; MetaNetX MNXR97144

3. DAP decarboxylase (DAPDC_h_EXP_1), EC 4.1.1.20
   H+, proton + meso-Diaminopimelate + 0.794249 prot_G00770 → CO2, carbon dioxide + Lysine  (chloroplast)
   Genes: ATBay_0_3G23510
   Rhea 15101, 15102; KEGG R00451; MetaNetX MNXR190874

4. DAP decarboxylase (DAPDC_h_EXP_2), EC 4.1.1.20
   H+, proton + meso-Diaminopimelate + 0.804402 prot_G01327 → CO2, carbon dioxide + Lysine  (chloroplast)
   Genes: ATBay_0_5G20050
   Rhea 15101, 15102; KEGG R00451; MetaNetX MNXR190874

Genes: ATBay_0_4G40700, ATBay_0_3G23510, ATBay_0_5G20050, ATBay_0_2G44730